Thiamine metabolism in Enterococcus faecalis B4267
Subsystem of AGORA2 Enterococcus faecalis B4267, a genome-scale metabolic model of Enterococcus faecalis B4267, version 2.01. It holds 9 reactions and 10 genes.

- Adenylyl-[ThiS protein] + S-sulfanylcysteine-[IscS protein] + NADPH ⇌ AMP + HS-[IscS protein] + NADP+ + Thiocarboxy-[ThiS protein] in the cytosol. tRNA uracil 4-sulfurtransferase, encoded by 1157404.3.2795_15.peg.
- ATP + L-cysteine + 1-deoxy-D-xylulose 5-phosphate + L-tyrosine → 4-Hydroxy-benzyl alcohol + 4-Methyl-5-(2-phosphoethyl)-thiazole + L-alanine + AMP + CO2 + H2O + H+ + Diphosphate in the cytosol. thiazole phosphate synthesis, encoded by (SQE_RS13490 or SQE_RS15455) and unknown genes. MetaNetX MNXR69971.
- 2-Methyl-4-amino-5-hydroxymethylpyrimidine diphosphate + 4-Methyl-5-(2-phosphoethyl)-thiazole + H+ → Diphosphate + Thiamin monophosphate in the cytosol. thiamine-phosphate diphosphorylase (EC 2.5.1.3), encoded by SQE_RS16410. MetaNetX MNXR55960.
- 2-Methyl-4-amino-5-hydroxymethylpyrimidine diphosphate + 4-Methyl-5-[2-(phosphonooxy)ethyl]-1,3-thiazole-2-carboxylate + 2 H+ ⇌ CO2 + Diphosphate + Thiamin monophosphate in the cytosol. Thiamine-phosphate diphosphorylase, encoded by 1157404.3.2646_5.peg.
- ATP + Thiamin → AMP + H+ + Thiamine diphosphate in the cytosol. Thiamin Pyrophosphokinase (Ec 2.7.6.2), encoded by SQE_RS18480. KEGG R00619; MetaNetX MNXR104886.
- H2O + Thiamin → 4-Amino-5-hydroxymethyl-2-methylpyrimidine + 4-Methyl-5-(2-hydroxyethyl)-thiazole + H+ in the cytosol. thiaminase (EC 3.5.99.2), encoded by SQE_RS16365. MetaNetX MNXR5106.
- 4-Amino-5-hydroxymethyl-2-methylpyrimidine + ATP → 4-Amino-2-methyl-5-phosphomethylpyrimidine + ADP + H+ in the cytosol. hydroxymethylpyrimidine kinase (ATP) (EC 2.7.1.49), encoded by SQE_RS16405. MetaNetX MNXR2985.
- 4-Amino-2-methyl-5-phosphomethylpyrimidine + ATP → 2-Methyl-4-amino-5-hydroxymethylpyrimidine diphosphate + ADP in the cytosol. phosphomethylpyrimidine kinase (EC 2.7.4.7), encoded by 1157404.3.2645_18.peg. MetaNetX MNXR69768.
- 4-Methyl-5-(2-hydroxyethyl)-thiazole + ATP → 4-Methyl-5-(2-phosphoethyl)-thiazole + ADP + H+ in the cytosol. hydroxyethylthiazole kinase (EC 2.7.1.50), encoded by SQE_RS16415. MetaNetX MNXR2946.

Genes: SQE_RS16415, SQE_RS16405, 1157404.3.2645_18.peg, 1157404.3.2795_15.peg, SQE_RS13490, SQE_RS15455, SQE_RS18480, SQE_RS16365, SQE_RS16410, 1157404.3.2646_5.peg